Pathway: Biosynthesis of cofactors - Streptomyces fradiae (part 1 of 2)
KEGG pathway sfb01240
Organism: Streptomyces fradiae (Prokaryotes > Bacteria > Actinomycetota > Streptomyces)
Derived from the reference map by orthology, which does not show that the pathway is active here.
Only part of this genome's gene assignments is listed here.
Class: Pathway map

Heme biosynthesis, plants and bacteria, glutamate => heme (module M00121, complete in this genome)
(1) L-Glutamate => L-Glutamyl-tRNA(Glu). tRNA(Glu) + L-Glutamate + ATP <=> L-Glutamyl-tRNA(Glu) + Diphosphate + AMP (R05578, EC 6.1.1.17). Catalysed by glutamyl-tRNA synthetase: CP974_22175.
(2) L-Glutamyl-tRNA(Glu) => (S)-4-Amino-5-oxopentanoate. L-Glutamyl-tRNA(Glu) + NADPH + H+ <=> (S)-4-Amino-5-oxopentanoate + tRNA(Glu) + NADP+ (R04109, EC 1.2.1.70). Catalysed by glutamyl-tRNA reductase: CP974_17190.
(3) (S)-4-Amino-5-oxopentanoate => 5-Aminolevulinate. 5-Aminolevulinate <=> (S)-4-Amino-5-oxopentanoate (R02272, EC 5.4.3.8). Catalysed by glutamate-1-semialdehyde 2,1-aminomutase: hemL (CP974_17435).
(4) 5-Aminolevulinate => Porphobilinogen. 2 5-Aminolevulinate <=> Porphobilinogen + 2 H2O (R00036, EC 4.2.1.24). Catalysed by porphobilinogen synthase: hemB (CP974_17315).
(5) Porphobilinogen => Hydroxymethylbilane. 4 Porphobilinogen + H2O <=> Hydroxymethylbilane + 4 Ammonia (R00084, EC 2.5.1.61). Catalysed by hydroxymethylbilane synthase: CP974_17195.
(6) Hydroxymethylbilane => Uroporphyrinogen III. Hydroxymethylbilane <=> Uroporphyrinogen III + H2O (R03165, EC 4.2.1.75). Catalysed by uroporphyrinogen-III synthase: CP974_10965; uroporphyrinogen III methyltransferase / synthase: CP974_17200.
(7) Uroporphyrinogen III => Coproporphyrinogen III. Uroporphyrinogen III <=> Coproporphyrinogen III + 4 CO2 (R03197, EC 4.1.1.37). Catalysed by uroporphyrinogen decarboxylase: hemE (CP974_24910).
(8) Coproporphyrinogen III => Protoporphyrinogen IX. Coproporphyrinogen III + 2 S-Adenosyl-L-methionine <=> Protoporphyrinogen IX + 2 CO2 + 2 L-Methionine + 2 5'-Deoxyadenosine (R06895, EC 1.3.98.3). Catalysed by oxygen-independent coproporphyrinogen III oxidase: CP974_25110.
(9) Protoporphyrinogen IX => Protoporphyrin. Protoporphyrinogen IX + 3 Oxygen <=> Protoporphyrin + 3 Hydrogen peroxide (R03222, EC 1.3.3.4). Catalysed by protoporphyrinogen/coproporphyrinogen III oxidase: hemG (CP974_24935). Alternatively: Protoporphyrinogen IX + 3 Quinone <=> Protoporphyrin + 3 Hydroquinone (R09489, EC 1.3.5.3). Catalysed by menaquinone-dependent protoporphyrinogen oxidase: CP974_27570, CP974_27610.
(10) Protoporphyrin => Heme. Protoporphyrin + Fe2+ <=> Heme + 2 H+ (R00310, EC 4.98.1.1). Catalysed by protoporphyrin/coproporphyrin ferrochelatase: CP974_23420.

Cobalamin biosynthesis, cobyrinate a,c-diamide => cobalamin (module M00122, complete in this genome)
(1) Cob(II)yrinate a,c diamide => Adenosyl cobyrinate a,c diamide. 2 ATP + 2 Cob(II)yrinate a,c diamide + [Reduced NADPH---hemoprotein reductase] <=> 2 Triphosphate + 2 Adenosyl cobyrinate a,c diamide + [Oxidized NADPH---hemoprotein reductase] (R12184, EC 2.5.1.17). Catalysed by cob(I)alamin adenosyltransferase: CP974_21480; cob(I)alamin adenosyltransferase: cobO (CP974_05610).
(2) Adenosyl cobyrinate a,c diamide => Adenosyl cobyrinate hexaamide. Adenosyl cobyrinate a,c diamide + 4 L-Glutamine + 4 ATP + 4 H2O <=> Adenosyl cobyrinate hexaamide + 4 L-Glutamate + 4 Orthophosphate + 4 ADP (R05225, EC 6.3.5.10). Catalysed by adenosylcobyric acid synthase: CP974_05600.
(3) Adenosyl cobyrinate hexaamide => Adenosyl cobinamide. ATP + Adenosyl cobyrinate hexaamide + (R)-1-Aminopropan-2-ol <=> ADP + Orthophosphate + Adenosyl cobinamide (R07302, EC 6.3.1.10). Catalysed by adenosylcobinamide-phosphate synthase: CP974_05595.
(4) Adenosyl cobinamide => Adenosyl cobinamide phosphate. Adenosyl cobinamide + ATP <=> Adenosyl cobinamide phosphate + ADP (R05221, EC 2.7.1.156). Catalysed by adenosylcobinamide kinase / adenosylcobinamide-phosphate guanylyltransferase: CP974_07435. Alternatively: Adenosyl cobinamide + GTP <=> Adenosyl cobinamide phosphate + GDP (R06558, EC 2.7.1.156). Catalysed by adenosylcobinamide kinase / adenosylcobinamide-phosphate guanylyltransferase: CP974_07435.
* Alternative to steps 3-4: Adenosyl cobyrinate hexaamide => Adenosyl cobinamide phosphate. Adenosyl cobyrinate hexaamide + D-1-Aminopropan-2-ol O-phosphate + ATP <=> Adenosyl cobinamide phosphate + ADP + Orthophosphate (R06529, EC 6.3.1.10). Catalysed by adenosylcobinamide-phosphate synthase: CP974_05595.
(5) Adenosyl cobinamide phosphate => Adenosine-GDP-cobinamide. Adenosyl cobinamide phosphate + GTP <=> Adenosine-GDP-cobinamide + Diphosphate (R05222, EC 2.7.7.62). Catalysed by adenosylcobinamide kinase / adenosylcobinamide-phosphate guanylyltransferase: CP974_07435.
(6) New starting compound: Dimethylbenzimidazole => N1-(5-Phospho-alpha-D-ribosyl)-5,6-dimethylbenzimidazole. Nicotinate D-ribonucleotide + Dimethylbenzimidazole <=> Nicotinate + N1-(5-Phospho-alpha-D-ribosyl)-5,6-dimethylbenzimidazole + H+ (R04148, EC 2.4.2.21). Catalysed by nicotinate-nucleotide--dimethylbenzimidazole phosphoribosyltransferase: cobT (CP974_04180), cobT (CP974_07440).
(7) N1-(5-Phospho-alpha-D-ribosyl)-5,6-dimethylbenzimidazole => alpha-Ribazole. N1-(5-Phospho-alpha-D-ribosyl)-5,6-dimethylbenzimidazole + H2O <=> alpha-Ribazole + Orthophosphate (R04594, EC 3.1.3.73). Catalysed by ribonuclease H / adenosylcobalamin/alpha-ribazole phosphatase: CP974_07945.
(8) Adenosine-GDP-cobinamide + alpha-Ribazole => Cobamide coenzyme. Cobamide coenzyme + GMP <=> Adenosine-GDP-cobinamide + alpha-Ribazole (R05223, EC 2.7.8.26). Catalysed by adenosylcobinamide-GDP ribazoletransferase: CP974_07455.

Riboflavin biosynthesis, plants and bacteria, GTP => riboflavin/FMN/FAD (module M00125, complete in this genome)
(1) GTP => 2,5-Diamino-6-(5-phospho-D-ribosylamino)pyrimidin-4(3H)-one. GTP + 4 H2O <=> Formate + 2,5-Diamino-6-(5-phospho-D-ribosylamino)pyrimidin-4(3H)-one + 2 Orthophosphate (R00425, EC 3.5.4.25). Catalysed by 3,4-dihydroxy 2-butanone 4-phosphate synthase / GTP cyclohydrolase II: CP974_03635.
(2) 2,5-Diamino-6-(5-phospho-D-ribosylamino)pyrimidin-4(3H)-one => 5-Amino-6-(5'-phosphoribosylamino)uracil. 2,5-Diamino-6-(5-phospho-D-ribosylamino)pyrimidin-4(3H)-one + H2O <=> 5-Amino-6-(5'-phosphoribosylamino)uracil + Ammonia (R03459, EC 3.5.4.26). Catalysed by diaminohydroxyphosphoribosylaminopyrimidine deaminase / 5-amino-6-(5-phosphoribosylamino)uracil reductase: ribD (CP974_03650).
(3) 5-Amino-6-(5'-phosphoribosylamino)uracil => 5-Amino-6-(5'-phospho-D-ribitylamino)uracil. 5-Amino-6-(5'-phospho-D-ribitylamino)uracil + NADP+ <=> 5-Amino-6-(5'-phosphoribosylamino)uracil + NADPH + H+ (R03458, EC 1.1.1.193). Catalysed by diaminohydroxyphosphoribosylaminopyrimidine deaminase / 5-amino-6-(5-phosphoribosylamino)uracil reductase: ribD.
(4) 5-Amino-6-(5'-phospho-D-ribitylamino)uracil => 5-Amino-6-(1-D-ribitylamino)uracil. 5-Amino-6-(5'-phospho-D-ribitylamino)uracil + H2O <=> 5-Amino-6-(1-D-ribitylamino)uracil + Orthophosphate (R07280, EC 3.1.3.104). Catalysed by FMN hydrolase / 5-amino-6-(5-phospho-D-ribitylamino)uracil phosphatase: CP974_11800.
(5) New starting compound: D-Ribulose 5-phosphate => L-3,4-Dihydroxybutan-2-one 4-phosphate. D-Ribulose 5-phosphate <=> L-3,4-Dihydroxybutan-2-one 4-phosphate + Formate (R07281, EC 4.1.99.12). Catalysed by 3,4-dihydroxy 2-butanone 4-phosphate synthase / GTP cyclohydrolase II: CP974_03635.
(6) 5-Amino-6-(1-D-ribitylamino)uracil + L-3,4-Dihydroxybutan-2-one 4-phosphate => 6,7-Dimethyl-8-(D-ribityl)lumazine. 5-Amino-6-(1-D-ribitylamino)uracil + L-3,4-Dihydroxybutan-2-one 4-phosphate <=> 6,7-Dimethyl-8-(D-ribityl)lumazine + 2 H2O + Orthophosphate (R04457, EC 2.5.1.78). Catalysed by 6,7-dimethyl-8-ribityllumazine synthase: CP974_03630.
(7) 6,7-Dimethyl-8-(D-ribityl)lumazine => Riboflavin. 2 6,7-Dimethyl-8-(D-ribityl)lumazine <=> Riboflavin + 5-Amino-6-(1-D-ribitylamino)uracil (R00066, EC 2.5.1.9). Catalysed by riboflavin synthase: CP974_03645.
(8) Riboflavin => FMN. ATP + Riboflavin <=> ADP + FMN (R00549, EC 2.7.1.26). Catalysed by riboflavin kinase / FMN adenylyltransferase: CP974_22845.
(9) FMN => FAD. ATP + FMN <=> Diphosphate + FAD (R00161, EC 2.7.7.2). Catalysed by riboflavin kinase / FMN adenylyltransferase: CP974_22845.

Heme biosynthesis, bacteria, glutamyl-tRNA => coproporphyrin III => heme (module M00926, complete in this genome)
(1) L-Glutamyl-tRNA(Glu) => (S)-4-Amino-5-oxopentanoate. Reaction R04109 (CP974_17190), as in step 2 of module M00121.
(2) (S)-4-Amino-5-oxopentanoate => 5-Aminolevulinate. Reaction R02272 (hemL), as in step 3 of module M00121.
(3) 5-Aminolevulinate => Porphobilinogen. Reaction R00036 (hemB), as in step 4 of module M00121.
(4) Porphobilinogen => Hydroxymethylbilane. Reaction R00084 (CP974_17195), as in step 5 of module M00121.
(5) Hydroxymethylbilane => Uroporphyrinogen III. Reaction R03165 (CP974_10965, CP974_17200), as in step 6 of module M00121.
(6) Uroporphyrinogen III => Coproporphyrinogen III. Reaction R03197 (hemE), as in step 7 of module M00121.
(7) Coproporphyrinogen III => Coproporphyrin III. Coproporphyrinogen III + 3 Oxygen <=> Coproporphyrin III + 3 Hydrogen peroxide (R04178, EC 1.3.3.15). Catalysed by protoporphyrinogen/coproporphyrinogen III oxidase: hemG.
(8) Coproporphyrin III => Fe-coproporphyrin III. Fe-coproporphyrin III + 2 H+ <=> Coproporphyrin III + Fe2+ (R11329, EC 4.99.1.9). Catalysed by protoporphyrin/coproporphyrin ferrochelatase: CP974_23420.
(9) Fe-coproporphyrin III => Heme. Fe-coproporphyrin III + 2 Hydrogen peroxide <=> Heme + 2 CO2 + 4 H2O (R11522, EC 1.3.98.5). Catalysed by hydrogen peroxide-dependent heme synthase: CP974_24940.

Siroheme biosynthesis, glutamyl-tRNA => siroheme (module M00846, complete in this genome)
(1) L-Glutamyl-tRNA(Glu) => (S)-4-Amino-5-oxopentanoate. Reaction R04109 (CP974_17190), as in step 2 of module M00121.
(2) (S)-4-Amino-5-oxopentanoate => 5-Aminolevulinate. Reaction R02272 (hemL), as in step 3 of module M00121.
(3) 5-Aminolevulinate => Porphobilinogen. Reaction R00036 (hemB), as in step 4 of module M00121.
(4) Porphobilinogen => Hydroxymethylbilane. Reaction R00084 (CP974_17195), as in step 5 of module M00121.
(5) Hydroxymethylbilane => Uroporphyrinogen III. Reaction R03165 (CP974_10965, CP974_17200), as in step 6 of module M00121.
(6) Uroporphyrinogen III => Precorrin 2. 2 S-Adenosyl-L-methionine + Uroporphyrinogen III <=> 2 S-Adenosyl-L-homocysteine + Precorrin 2 (R03194, EC 2.1.1.107). Catalysed by uroporphyrin-III C-methyltransferase / precorrin-2 dehydrogenase / sirohydrochlorin ferrochelatase: cobA (CP974_04175); uroporphyrinogen III methyltransferase / synthase: CP974_17200.
(7) Precorrin 2 => Sirohydrochlorin. Precorrin 2 + NAD+ <=> Sirohydrochlorin + NADH + H+ (R03947, EC 1.3.1.76). Catalysed by uroporphyrin-III C-methyltransferase / precorrin-2 dehydrogenase / sirohydrochlorin ferrochelatase: cobA.
(8) Sirohydrochlorin => Siroheme. Siroheme + 2 H+ <=> Fe2+ + Sirohydrochlorin (R02864, EC 4.99.1.4). Catalysed by uroporphyrin-III C-methyltransferase / precorrin-2 dehydrogenase / sirohydrochlorin ferrochelatase: cobA.

Menaquinone biosynthesis, futalosine pathway (module M00930, complete in this genome)
(1) Chorismate => 3-[(1-Carboxyvinyl)oxy]benzoate. Chorismate <=> 3-[(1-Carboxyvinyl)oxy]benzoate + H2O (R10666, EC 4.2.1.151). Catalysed by chorismate dehydratase: CP974_17595.
(2) 3-[(1-Carboxyvinyl)oxy]benzoate => 6-Amino-6-deoxyfutalosine. S-Adenosyl-L-methionine + 3-[(1-Carboxyvinyl)oxy]benzoate + H2O <=> 6-Amino-6-deoxyfutalosine + L-Methionine + HCO3- (R10667, EC 2.5.1.120). Catalysed by aminodeoxyfutalosine synthase: mqnE (CP974_17525).
(3) 6-Amino-6-deoxyfutalosine => Futalosine. 6-Amino-6-deoxyfutalosine + H2O <=> Futalosine + Ammonia (R10695, EC 3.5.4.40). Catalysed by aminodeoxyfutalosine deaminase: CP974_22575.
(4) Futalosine => Dehypoxanthine futalosine. Futalosine + H2O <=> Dehypoxanthine futalosine + Hypoxanthine (R08587, EC 3.2.2.26). Catalysed by futalosine hydrolase: CP974_13260.
(5) Dehypoxanthine futalosine => Cyclic dehypoxanthine futalosine. Dehypoxanthine futalosine + S-Adenosyl-L-methionine <=> Cyclic dehypoxanthine futalosine + 5'-Deoxyadenosine + L-Methionine (R08588, EC 1.21.98.1). Catalysed by cyclic dehypoxanthinyl futalosine synthase: mqnC (CP974_17610).
(6) Cyclic dehypoxanthine futalosine => 1,4-Dihydroxy-6-naphthoate. Cyclic dehypoxanthine futalosine <=> 1,4-Dihydroxy-6-naphthoate + Glycerone (R08589, EC 4.1.99.29). Catalysed by 5,8-dihydroxy-2-naphthoate synthase: CP974_13265.

Pyrimidine ribonucleotide biosynthesis, UMP => UDP/UTP,CDP/CTP (module M00052, complete in this genome)
(1) UMP <=> UDP. ATP + UMP <=> ADP + UDP (R00158, EC 2.7.4.22). Catalysed by uridylate kinase: CP974_22495.
(2) UDP <=> UTP. ATP + UDP <=> ADP + UTP (R00156, EC 2.7.4.6). Catalysed by nucleoside-diphosphate kinase: CP974_09500.
(3) UTP => CTP. ATP + UTP + Ammonia <=> ADP + Orthophosphate + CTP (R00571, EC 6.3.4.2). Catalysed by CTP synthase: CP974_05200. Alternatively: ATP + UTP + L-Glutamine + H2O <=> ADP + Orthophosphate + CTP + L-Glutamate (R00573, EC 6.3.4.2). Catalysed by CTP synthase: CP974_05200.
(4) CTP <=> CDP. ATP + CDP <=> ADP + CTP (R00570, EC 2.7.4.6). Catalysed by nucleoside-diphosphate kinase: CP974_09500.

Pantothenate biosynthesis, valine/L-aspartate => pantothenate (module M00119, complete in this genome)
(1) L-Valine <=> 3-Methyl-2-oxobutanoic acid. L-Valine + 2-Oxoglutarate <=> 3-Methyl-2-oxobutanoic acid + L-Glutamate (R01214, EC 2.6.1.42). Catalysed by branched-chain amino acid aminotransferase: CP974_04125, CP974_22065.
(2) 3-Methyl-2-oxobutanoic acid => 2-Dehydropantoate. 5,10-Methylenetetrahydrofolate + 3-Methyl-2-oxobutanoic acid + H2O <=> Tetrahydrofolate + 2-Dehydropantoate (R01226, EC 2.1.2.11). Catalysed by 3-methyl-2-oxobutanoate hydroxymethyltransferase: panB (CP974_07770).
(3) 2-Dehydropantoate => (R)-Pantoate. (R)-Pantoate + NADP+ <=> 2-Dehydropantoate + NADPH + H+ (R02472, EC 1.1.1.169). Catalysed by 2-dehydropantoate 2-reductase: CP974_27430.
(4) New starting compound: L-Aspartate => beta-Alanine. L-Aspartate <=> beta-Alanine + CO2 (R00489, EC 4.1.1.11). Catalysed by aspartate 1-decarboxylase: CP974_02405, CP974_27725.
(5) (R)-Pantoate + beta-Alanine => Pantothenate. ATP + (R)-Pantoate + beta-Alanine <=> AMP + Diphosphate + Pantothenate (R02473, EC 6.3.2.1). Catalysed by pantoate--beta-alanine ligase: CP974_16935.

Coenzyme A biosynthesis, pantothenate => CoA (module M00120, complete in this genome)
(1) Pantothenate => D-4'-Phosphopantothenate. ATP + Pantothenate <=> ADP + D-4'-Phosphopantothenate (R03018, EC 2.7.1.33). Catalysed by type III pantothenate kinase: CP974_16950.
(2) D-4'-Phosphopantothenate => (R)-4'-Phosphopantothenoyl-L-cysteine. CTP + D-4'-Phosphopantothenate + L-Cysteine <=> CMP + Diphosphate + (R)-4'-Phosphopantothenoyl-L-cysteine (R04231, EC 6.3.2.5). Catalysed by phosphopantothenoylcysteine decarboxylase / phosphopantothenate---cysteine ligase: coaBC (CP974_03785).
(3) (R)-4'-Phosphopantothenoyl-L-cysteine => Pantetheine 4'-phosphate. (R)-4'-Phosphopantothenoyl-L-cysteine <=> Pantetheine 4'-phosphate + CO2 (R03269, EC 4.1.1.36). Catalysed by phosphopantothenoylcysteine decarboxylase / phosphopantothenate---cysteine ligase: coaBC.
(4) Pantetheine 4'-phosphate => Dephospho-CoA. ATP + Pantetheine 4'-phosphate <=> Diphosphate + Dephospho-CoA (R03035, EC 2.7.7.3). Catalysed by pantetheine-phosphate adenylyltransferase: CP974_22300.
(5) Dephospho-CoA => CoA. ATP + Dephospho-CoA <=> ADP + CoA (R00130, EC 2.7.1.24). Catalysed by dephospho-CoA kinase: CP974_06585.

Biotin biosynthesis, pimeloyl-ACP/CoA => biotin (module M00123, complete in this genome)
(1) Pimeloyl-[acyl-carrier protein] => 8-Amino-7-oxononanoate. Pimeloyl-[acyl-carrier protein] + L-Alanine <=> 8-Amino-7-oxononanoate + Acyl-carrier protein + CO2 (R10124, EC 2.3.1.47). Catalysed by 8-amino-7-oxononanoate synthase: CP974_02730.
(2) New starting compound: Pimeloyl-CoA => 8-Amino-7-oxononanoate. Pimeloyl-CoA + L-Alanine <=> 8-Amino-7-oxononanoate + CoA + CO2 (R03210, EC 2.3.1.47). Catalysed by 8-amino-7-oxononanoate synthase: CP974_02730.
(3) 8-Amino-7-oxononanoate => 7,8-Diaminononanoate. S-Adenosyl-L-methionine + 8-Amino-7-oxononanoate <=> S-Adenosyl-4-methylthio-2-oxobutanoate + 7,8-Diaminononanoate (R03231, EC 2.6.1.62). Catalysed by adenosylmethionine---8-amino-7-oxononanoate aminotransferase: CP974_02740.
(4) 7,8-Diaminononanoate => Dethiobiotin. ATP + 7,8-Diaminononanoate + CO2 <=> ADP + Orthophosphate + Dethiobiotin (R03182, EC 6.3.3.3). Catalysed by dethiobiotin synthetase: bioD (CP974_02745).
(5) Dethiobiotin => Biotin. Dethiobiotin + Sulfur donor + 2 S-Adenosyl-L-methionine + 2 e- + 2 H+ <=> Biotin + 2 L-Methionine + 2 5'-Deoxyadenosine (R01078, EC 2.8.1.6). Catalysed by biotin synthase: bioB (CP974_02735).

Adenine ribonucleotide biosynthesis, IMP => ADP,ATP (module M00049, complete in this genome)
(1) IMP => N6-(1,2-Dicarboxyethyl)-AMP. GTP + IMP + L-Aspartate <=> GDP + Orthophosphate + N6-(1,2-Dicarboxyethyl)-AMP (R01135, EC 6.3.4.4). Catalysed by adenylosuccinate synthase: CP974_16105.
(2) N6-(1,2-Dicarboxyethyl)-AMP => AMP. N6-(1,2-Dicarboxyethyl)-AMP <=> Fumarate + AMP (R01083, EC 4.3.2.2). Catalysed by adenylosuccinate lyase: CP974_02920.
(3) AMP => ADP. ATP + AMP <=> 2 ADP (R00127, EC 2.7.4.3). Catalysed by adenylate kinase: CP974_18375.
(4) ADP => ATP. ATP + NDP <=> ADP + Nucleoside triphosphate (R00331, EC 2.7.4.6). Catalysed by nucleoside-diphosphate kinase: CP974_09500.

Lipoic acid biosynthesis, plants and bacteria, octanoyl-ACP => dihydrolipoyl-E2/H (module M00881, complete in this genome)
(1) Octanoyl-[acp] => [Lipoyl-carrier protein E2]-N6-octanoyl-L-lysine. Octanoyl-[acp] + Lipoyl-carrier protein E2 <=> [Lipoyl-carrier protein E2]-N6-octanoyl-L-lysine + Acyl-carrier protein (R12427, EC 2.3.1.181). Catalysed by lipoyl(octanoyl) transferase: lipB (CP974_07535).
(2) [Lipoyl-carrier protein E2]-N6-octanoyl-L-lysine => Enzyme N6-(dihydrolipoyl)lysine. [Lipoyl-carrier protein E2]-N6-octanoyl-L-lysine + [Fe-S] cluster scaffold protein carrying a [4Fe-4S]2+ cluster + 2 S-Adenosyl-L-methionine + 2 Reduced [2Fe-2S] ferredoxin + 8 H+ <=> Enzyme N6-(dihydrolipoyl)lysine + [Fe-S] cluster scaffold protein + 2 Hydrogen sulfide + 4 Fe2+ + 2 L-Methionine + 2 5'-Deoxyadenosine + 2 Oxidized [2Fe-2S] ferredoxin (R12423, EC 2.8.1.8). Catalysed by lipoyl synthase: lipA (CP974_07540).
(3) From the substrate of step 1: Octanoyl-[acp] => [Glycine cleavage system H]-N6-octanoyl-L-lysine. Octanoyl-[acp] + Glycine cleavage system H <=> [Glycine cleavage system H]-N6-octanoyl-L-lysine + Acyl-carrier protein (R12428, EC 2.3.1.181). Catalysed by lipoyl(octanoyl) transferase: lipB.
(4) [Glycine cleavage system H]-N6-octanoyl-L-lysine => Dihydrolipoylprotein. [Glycine cleavage system H]-N6-octanoyl-L-lysine + [Fe-S] cluster scaffold protein carrying a [4Fe-4S]2+ cluster + 2 S-Adenosyl-L-methionine + 2 Reduced [2Fe-2S] ferredoxin + 8 H+ <=> Dihydrolipoylprotein + [Fe-S] cluster scaffold protein + 2 Hydrogen sulfide + 4 Fe2+ + 2 L-Methionine + 2 5'-Deoxyadenosine + 2 Oxidized [2Fe-2S] ferredoxin (R12424, EC 2.8.1.8). Catalysed by lipoyl synthase: lipA.

Cobalamin biosynthesis, aerobic, uroporphyrinogen III => precorrin 2 => cobyrinate a,c-diamide (module M00925, partly present)
(1) Uroporphyrinogen III => Precorrin 2. Reaction R03194 (cobA, CP974_17200), as in step 6 of module M00846.
(2) Precorrin 2 => Precorrin 3A. S-Adenosyl-L-methionine + Precorrin 2 <=> S-Adenosyl-L-homocysteine + Precorrin 3A + H+ (R03948, EC 2.1.1.130). Catalysed by precorrin-2 C20-methyltransferase / precorrin-3B C17-methyltransferase: CP974_15440.
(3) Precorrin 3A => Precorrin 3B. Precorrin 3A + Oxygen + NADH + H+ <=> Precorrin 3B + NAD+ + H2O (R05217, EC 1.14.13.83). Catalysed by precorrin-3B synthase: CP974_15450.
(4) Precorrin 3B => Precorrin 4. S-Adenosyl-L-methionine + Precorrin 3B <=> S-Adenosyl-L-homocysteine + Precorrin 4 (R05180, EC 2.1.1.131). Catalysed by precorrin-2 C20-methyltransferase / precorrin-3B C17-methyltransferase: CP974_15440.
(5) Precorrin 4 => Precorrin 5. S-Adenosyl-L-methionine + Precorrin 4 <=> S-Adenosyl-L-homocysteine + Precorrin 5 (R05181, EC 2.1.1.133). Catalysed by precorrin-4/cobalt-precorrin-4 C11-methyltransferase: cobM (CP974_14370).
(6) Precorrin 5 => Precorrin 6X. Reaction R05219.
(7) Precorrin 6X => Precorrin 6Y. Precorrin 6Y + NADP+ <=> Precorrin 6X + NADPH + H+ (R05150, EC 1.3.1.54). Catalysed by precorrin-6A/cobalt-precorrin-6A reductase: CP974_15435.
(8) Precorrin 6Y => Precorrin 8X. 2 S-Adenosyl-L-methionine + Precorrin 6Y <=> 2 S-Adenosyl-L-homocysteine + Precorrin 8X + CO2 (R05149, EC 2.1.1.132). Catalysed by precorrin-6B C5,15-methyltransferase / cobalt-precorrin-6B C5,C15-methyltransferase: cbiE (CP974_04185), CP974_14375.
(9) Precorrin 8X <=> Hydrogenobyrinate (R05177, EC 5.4.99.61). Catalysed by precorrin-8X/cobalt-precorrin-8 methylmutase: CP974_15445.
(10) Hydrogenobyrinate => Hydrogenobyrinate a,c diamide. Hydrogenobyrinate + 2 L-Glutamine + 2 ATP + 2 H2O <=> Hydrogenobyrinate a,c diamide + 2 Orthophosphate + 2 L-Glutamate + 2 ADP (R05224, EC 6.3.5.9). Catalysed by cobyrinic acid a,c-diamide synthase: CP974_05615.
(11) Hydrogenobyrinate a,c diamide => Cob(II)yrinate a,c diamide. Hydrogenobyrinate a,c diamide + Cobalt ion + ATP + H2O <=> Cob(II)yrinate a,c diamide + Orthophosphate + ADP + H+ (R05227, EC 6.6.1.2). Catalysed by cobaltochelatase CobN: cobN (CP974_15455).
